N-glycan degradation in Bacillus cereus AH1134
Subsystem of AGORA2 Bacillus cereus AH1134, a genome-scale metabolic model of Bacillus cereus AH1134, version 2.01. It holds 3 reactions and 3 genes.

- CMP-N-acetyl-beta-neuraminate(2-) + alpha-N-acetylneuraminosyl-(2->3)-beta-D-galactosyl-(1->4)-beta-D-glucosylceramide(1-) ⇌ CMP + GD3 + H+ in the cytosol. CMP-N-acetylneuraminate:alpha-N-acetylneuraminyl-2,3-beta-D-galactoside alpha-2,8-N-acetylneuraminyltransferase, encoded by BCAH1134_RS19455.
- alpha-N-Acetylneuraminyl-2,3-beta-D-galactosyl-R + CMP-N-acetyl-beta-neuraminate(2-) ⇌ alpha-N-Acetylneuraminyl-2,8-alpha-N-acetylneuraminyl-2,3-beta-D- galactosyl-R + CMP + H+ in the cytosol. CMP-N-acetylneuraminate:alpha-N-acetylneuraminyl-2,3-beta-D-galactoside alpha-2,8-N-acetylneuraminyltransferase, encoded by BCAH1134_RS19455.
- ganglioside GM1 + H2O ⇌ N-Acetyl-D-galactosaminyl-1,4-beta-N-acetylneuraminyl-2,3-alpha-D- galactosyl-1,4-beta-D-glucosylceramide + D-Galactose in the cytosol. D-Galactosyl-N-acetyl-D-galactosaminyl-(N-acetylneuraminyl)-D- galactosyl-D-glucosylceramide galactohydrolase, encoded by BCAH1134_RS27465 or BCAH1134_RS27370.

Genes: BCAH1134_RS19455, BCAH1134_RS27465, BCAH1134_RS27370